Thiamine metabolism in Legionella longbeachae serogroup 1 (strain NSW150)
Subsystem of Path2Models BMID000000140243, a genome-scale metabolic model of Legionella longbeachae serogroup 1 (strain NSW150). It holds 12 reactions and 13 genes.
The model assigns no subsystems; reactions are grouped by the KEGG pathway of their KEGG reaction, so a group may be only a fragment of its pathway. Arrows are two-way because the pipeline did not curate directions.

- Thiamin triphosphate + ADP ⇌ ATP + Thiamine diphosphate in the intracellular. ATP:thiamine-diphosphate phosphotransferase (EC 2.7.4.15, 2.7.6.2), encoded by LLO_RS15725 [LLO_3112].
- ATP + thiamine(1+) monophosphate(2-) ⇌ ADP + Thiamine diphosphate in the intracellular. ATP:thiamin-phosphate phosphotransferase (EC 2.7.4.16), encoded by thiL [LLO_0827] or MetaCyc_GJAR_883_MONOMER.
- H(+) + AMP + Thiamine diphosphate ⇌ ATP + Thiamine in the intracellular. ATP:thiamine diphosphotransferase (EC 2.7.6.2), encoded by LLO_RS15725 [LLO_3112].
- H2O + Thiamine diphosphate ⇌ H(+) + thiamine(1+) monophosphate(2-) + phosphate in the intracellular. Thiamin diphosphate phosphohydrolase (EC 3.6.1.15), encoded by thiL [LLO_0827].
- H(+) + 2-Methyl-4-amino-5-hydroxymethylpyrimidine diphosphate + 4-methyl-5-(2-phosphonatooxyethyl)thiazole(2-) ⇌ diphosphate(3-) + thiamine(1+) monophosphate(2-) in the intracellular. 2-methyl-4-amino-5-hydroxymethylpyrimidine-diphosphate:4-methyl-5-(2-phosphoethyl)-thiazole 2-methyl-4-aminopyridine-5-methenyltransferase (EC 2.5.1.3), encoded by thiE [LLO_0924] or MetaCyc_GJAR_984_MONOMER.
- Thiamin triphosphate + H2O ⇌ H(+) + Thiamine diphosphate + phosphate in the intracellular. Thiamin-triphosphate phosphohydrolase (EC 3.6.1.28), encoded by LLO_RS15725 [LLO_3112].
- 2-iminoacetate ⇌ glycine in the intracellular. glycine oxidase (EC 1.4.3.19), encoded by LLO_RS04725 [LLO_0921].
- L-cysteine zwitterion + [Enzyme]-cysteine ⇌ L-alanine zwitterion + [Enzyme]-S-sulfanylcysteine in the intracellular. L-cysteine:[ThiI] sulfurtransferase (EC 2.8.1.7), encoded by LLO_RS11720 [LLO_2308] or LLO_RS15510 [LLO_3069].
- H(+) + ADP + 4-methyl-5-(2-phosphonatooxyethyl)thiazole(2-) ⇌ ATP + 5-(2-hydroxyethyl)-4-methylthiazole in the intracellular. ATP:4-methyl-5-(2-hydroxyethyl)-thiazole 2-phosphotransferase (EC 2.7.1.50), encoded by thiM [LLO_1024] or MetaCyc_GJAR_822_MONOMER or MetaCyc_GJAR_1095_MONOMER.
- 2-Methyl-4-amino-5-hydroxymethylpyrimidine diphosphate + ADP ⇌ ATP + 4-amino-2-methyl-5-phosphonatomethylpyrimidine(2-) in the intracellular. ATP:4-amino-2-methyl-5-phosphomethylpyrimidine phosphotransferase (EC 2.7.4.7), encoded by thiE [LLO_0924] or thiD [LLO_2038] or MetaCyc_GJAR_2179_MONOMER.
- H(+) + ADP + 4-amino-2-methyl-5-phosphonatomethylpyrimidine(2-) ⇌ ATP + 4-amino-5-hydroxymethyl-2-methylpyrimidine in the intracellular. ATP:4-amino-5-hydroxymethyl-2-methylpyrimidine 5-phosphotransferase (EC 2.7.1.49), encoded by thiE [LLO_0924] or thiD [LLO_2038] or MetaCyc_GJAR_2179_MONOMER.
- H(+) + pyruvate + D-glyceraldehyde 3-phosphate ⇌ CO(2) + 1-deoxy-D-xylulose 5-phosphate(2-) in the intracellular. 1-Deoxy-D-xylulose-5-phosphate pyruvate-lyase (carboxylating) (EC 2.2.1.7), no gene assigned.

Genes: LLO_RS15725, thiL, MetaCyc_GJAR_883_MONOMER, LLO_RS04725, LLO_RS11720, LLO_RS15510, thiM, MetaCyc_GJAR_822_MONOMER, MetaCyc_GJAR_1095_MONOMER, thiE, thiD, MetaCyc_GJAR_2179_MONOMER, MetaCyc_GJAR_984_MONOMER